# Vancomycin resistance - Rhodococcus sp. PD04
KEGG pathway rhpd01502
Organism: Rhodococcus sp. PD04 (Prokaryotes > Bacteria > Actinomycetota > Rhodococcus)
Derived from the reference map by orthology, which does not show that the pathway is active here.
Only part of this genome's gene assignments is listed here.
Class: Human Diseases > Drug resistance: antimicrobial

Genes:
mraY (U9J23_14450): (GenBank) phospho-N-acetylmuramoyl-pentapeptide-transferase [K01000; EC 2.7.8.13]
alr (U9J23_17025): (GenBank) alanine racemase [K01775; EC 5.1.1.1]
U9J23_15325: D-alanine--D-alanine ligase family protein [K01921; EC 6.3.2.4]
murF (U9J23_14455): (GenBank) UDP-N-acetylmuramoyl-tripeptide--D-alanyl-D-alanine ligase [K01929; EC 6.3.2.10]
murG (U9J23_14435): (GenBank) undecaprenyldiphospho-muramoylpentapeptide beta-N-acetylglucosaminyltransferase [K02563; EC 2.4.1.227]
